One subsystem of all_models_refined (auz107/DS_Lab), a genome-scale metabolic model of Methanosarcina barkeri: 46 reactions and 33 genes.

1. acetyl-CoA C-acetyltransferase
   2 Acetyl-CoA -> Acetoacetyl-CoA + CoA  (cytosol)
   Genes: Mbar_A0550

2. Hydroxymethylglutaryl CoA synthase (ir)
   Acetoacetyl-CoA + Acetyl-CoA + H2O -> CoA + H+ + Hydroxymethylglutaryl-CoA  (cytosol)
   Genes: Mbar_A0551

3. Hydroxymethylglutaryl CoA reductase (ir)
   2 H+ + Hydroxymethylglutaryl-CoA + 2 NADPH -> CoA + (R)-Mevalonate + 2 NADP+  (cytosol)
   Genes: Mbar_A1972

4. mevalonate kinase (atp), EC 2.7.1.36
   ATP + (R)-Mevalonate -> (R)-5-Phosphomevalonate + ADP + H+  (cytosol)
   Genes: Mbar_A1421

5. phosphomevalonate kinase, EC 2.7.4.2
   (R)-5-Phosphomevalonate + ATP -> (R)-5-Diphosphomevalonate + ADP  (cytosol)

6. diphosphomevalonate decarboxylase, EC 4.1.1.33
   (R)-5-Diphosphomevalonate + ATP -> ADP + CO2 + Isopentenyl diphosphate + Phosphate  (cytosol)

7. dimethylallyltranstransferase, EC 2.5.1.1
   Dimethylallyl diphosphate + Isopentenyl diphosphate -> Geranyl diphosphate + Diphosphate  (cytosol)
   Genes: Mbar_A1417

8. geranyltranstransferase, EC 2.5.1.10
   Geranyl diphosphate + Isopentenyl diphosphate -> Farnesyl diphosphate + Diphosphate  (cytosol)
   Genes: (Mbar_A1417) or (Mbar_A1074) or (Mbar_A2346) or (Mbar_A0263)

9. farnesyltranstransferase, EC 2.5.1.29
   Farnesyl diphosphate + Isopentenyl diphosphate -> Geranylgeranyl diphosphate + Diphosphate  (cytosol)
   Genes: (Mbar_A0394) or (Mbar_A2346) or (Mbar_A1074) or (Mbar_A0263)

10. digeranylgeranylglyceryl phosphate synthase
   Geranylgeranyl diphosphate + (S)-3-O-geranylgeranylglyceryl phosphate -> digeranylgeranylglyceryl phosphate + Diphosphate  (cytosol)

11. CDP-2,3-di-O-geranylgeranyl-sn-glycerol synthase
   CTP + digeranylgeranylglyceryl phosphate + H+ -> CDP-2,3-digeranylgeranyl-sn-glycerol + Diphosphate  (cytosol)

12. CDP-alcohol phosphatidyltransferase (glycerol 1-phosphate)
   CDP-2,3-digeranylgeranyl-sn-glycerol + Glycerol 1-phosphate -> CMP + 2,3-di-O-geranyl-sn-glycerol-1-phospho-3'-sn-glycerol phosphate + H+  (cytosol)
   Genes: Mbar_A1250

13. digeranyl-sn-glycerol-1-phospho-3'-sn-glycerol phosphatase
   2,3-di-O-geranyl-sn-glycerol-1-phospho-3'-sn-glycerol phosphate + H2O -> 2,3-di-O-geranyl-sn-glycerol-1-phospho-3'-sn-glycerol + Phosphate  (cytosol)
   Genes: Mbar_A3582

14. archaetidylglycerol hydrogenase
   2,3-di-O-geranyl-sn-glycerol-1-phospho-3'-sn-glycerol + 8 H+ + 8 NADPH -> 2,3-di-O-phytanyl-sn-glycerol-1-phospho-3'-sn-glycerol + 8 NADP+  (cytosol)
   Genes: Mbar_A1604 or Mbar_A1602 or Mbar_A1603 or Mbar_A3422

15. CDP-2,3-di-O-geranylgeranyl-sn-glyceroserine O-archaetidyltransferase
   CDP-2,3-digeranylgeranyl-sn-glycerol + L-Serine -> CMP + 2,3-di-O-geranylgeranyl-sn-glyceroserine + H+  (cytosol)
   Genes: Mbar_A0874

16. archaetidylserine hydrogenase
   2,3-di-O-geranylgeranyl-sn-glyceroserine + 8 H+ + 8 NADPH -> 2,3-O-phytanyl-sn-glycero-1-phosphoserine + 8 NADP+  (cytosol)
   Genes: Mbar_A1604 or Mbar_A1602 or Mbar_A1603 or Mbar_A3422

17. archaetidylserine decarboxylase
   2,3-O-phytanyl-sn-glycero-1-phosphoserine + H+ -> CO2 + 2,3-O-phytanyl-sn-glycero-1-phosphoethanolamine  (cytosol)
   Genes: Mbar_A0875

18. CDP-digeranyl-sn-glycero-myo-inositol 3-phosphatidyltransferase
   CDP-2,3-digeranylgeranyl-sn-glycerol + myo-Inositol -> CMP + 2,3-di-O-geranyl-sn-glycero-1-phospho-myo-inositol + H+  (cytosol)
   Genes: Mbar_A1498

19. archaetidylinositol hydrogenase
   2,3-di-O-geranyl-sn-glycero-1-phospho-myo-inositol + 8 H+ + 8 NADPH -> 2,3-O-phytanyl-sn-glycero-1-phospho-myo-inositol + 8 NADP+  (cytosol)
   Genes: Mbar_A1604 or Mbar_A1602 or Mbar_A1603 or Mbar_A3422

20. archaeatidylinositol N-acetylglucosaminyltransferase
   2,3-O-phytanyl-sn-glycero-1-phospho-myo-inositol + UDP-N-acetyl-D-glucosamine -> N-Acetyl-D-glucosaminyl archaetidylinositol + H+ + UDP  (cytosol)
   Genes: Mbar_A1731

21. N-acetylglucosaminylarchaeatidylinositol deacetylase
   N-Acetyl-D-glucosaminyl archaetidylinositol + H2O -> Acetate + glucosaminyl archaetidyl-myo-inositol  (cytosol)
   Genes: Mbar_A0408

22. geranylgeranylglyceryl phosphate synthase
   Geranylgeranyl diphosphate + Glycerol 1-phosphate -> (S)-3-O-geranylgeranylglyceryl phosphate + Diphosphate  (cytosol)
   Genes: Mbar_A0675

23. _2-O-(3-hydroxy)geranyl-3-O-geranyl-sn-glycerol synthase
   3-hydroxy-geranylgeranyl diphosphate + (S)-3-O-geranylgeranylglyceryl phosphate -> 2-O-(3'-hydroxy)geranyl-3-O-geranyl-sn-glycerol + Diphosphate  (cytosol)

24. CDP-2-O-(3'-hydroxy)geranyl-3-O-geranyl-sn-glycerol synthase
   2-O-(3'-hydroxy)geranyl-3-O-geranyl-sn-glycerol + CTP + H+ -> CDP-2-O-(3'-hydroxy)geranyl-3-O-geranyl-sn-glycerol + Diphosphate  (cytosol)

25. CDP-alcohol phosphatidyltransferase (glycerol 1-phosphate) (hydroxy)
   CDP-2-O-(3'-hydroxy)geranyl-3-O-geranyl-sn-glycerol + Glycerol 1-phosphate -> 2-O-(3'-hydroxy)geranyl-3-O-geranyl-sn-glycerol-1-phospho-3'-sn-glycerol phosphate + CMP + H+  (cytosol)
   Genes: Mbar_A1250

26. digeranyl-sn-glycerol-1-phospho-3'-sn-glycerol phosphatase (hydroxy)
   2-O-(3'-hydroxy)geranyl-3-O-geranyl-sn-glycerol-1-phospho-3'-sn-glycerol phosphate + H2O -> 2-O-(3'-hydroxy)geranyl-3-O-geranyl-sn-glycerol-1-phospho-3'-sn-glycerol + Phosphate  (cytosol)
   Genes: Mbar_A3582

27. hydroxyarchaetidylglycerol hydrogenase
   2-O-(3'-hydroxy)geranyl-3-O-geranyl-sn-glycerol-1-phospho-3'-sn-glycerol + 7 H+ + 7 NADPH -> 2-O-(3'-hydroxy)phytanyl-3-O-phytanyl-sn-glycerol-1-phospho-3'-sn-glycerol + 7 NADP+  (cytosol)
   Genes: Mbar_A1604 or Mbar_A1602 or Mbar_A1603 or Mbar_A3422

28. CDP-2-O-(3'-hydroxy)geranyl-3-O-geranyl-sn-glyceroserine O-archaetidyltransferase
   CDP-2-O-(3'-hydroxy)geranyl-3-O-geranyl-sn-glycerol + L-Serine -> 2-O-(3'-hydroxy)geranyl-3-O-geranyl-sn-glyceroserine + CMP + H+  (cytosol)
   Genes: Mbar_A0874

29. hydroxyarchaetidylserine hydrogenase
   2-O-(3'-hydroxy)geranyl-3-O-geranyl-sn-glyceroserine + 7 H+ + 7 NADPH -> 2-O-(3'-hydroxy)phytanyl-3-O-phytanyl-sn-glycero-l-phosphoserine + 7 NADP+  (cytosol)
   Genes: Mbar_A1604 or Mbar_A1602 or Mbar_A1603 or Mbar_A3422

30. hydroxyarchaetidylserine decarboxylase
   2-O-(3'-hydroxy)phytanyl-3-O-phytanyl-sn-glycero-l-phosphoserine + H+ -> 2-O-(3'-hydroxy)phytanyl-3-O-phytanyl-sn-glycero-l-phosphoethanolamine + CO2  (cytosol)
   Genes: Mbar_A0875

31. CDP-digeranyl-sn-glycero-myo-inositol 3-phosphatidyltransferase (3' hydroxy)
   CDP-2-O-(3'-hydroxy)geranyl-3-O-geranyl-sn-glycerol + myo-Inositol -> 2-O-(3'hydroxy)geranyl-3-O-geranyl-sn-glycero-1-phospho-myo-inositol + CMP + H+  (cytosol)
   Genes: Mbar_A1498

32. hydroxyarchaetidylinositol hydrogenase
   2-O-(3'hydroxy)geranyl-3-O-geranyl-sn-glycero-1-phospho-myo-inositol + 7 H+ + 7 NADPH -> 2-O-(3'-hydroxyl)phytanyl-3-O-phytanyl-sn-glycero-1-phospho-myo-inositol + 7 NADP+  (cytosol)
   Genes: Mbar_A1604 or Mbar_A1602 or Mbar_A1603 or Mbar_A3422

33. dimethylallyltranstransferase (3-hydroxy)
   Isopentenyl diphosphate + methyl-3-hydroxyl diphosphate -> 3-hydroxy-geranyl diphsophate + Diphosphate  (cytosol)
   Genes: Mbar_A1417

34. geranyltranstransferase (3-hydroxy)
   3-hydroxy-geranyl diphsophate + Isopentenyl diphosphate -> 3-hydroxy-farnesyl diphosphate + Diphosphate  (cytosol)
   Genes: (Mbar_A1417) or (Mbar_A2346) or (Mbar_A1074) or (Mbar_A0263)

35. farnesyltranstransferase (3-hyroxy)
   3-hydroxy-farnesyl diphosphate + Isopentenyl diphosphate -> 3-hydroxy-geranylgeranyl diphosphate + Diphosphate  (cytosol)
   Genes: (Mbar_A0394) or (Mbar_A2346) or (Mbar_A1074) or (Mbar_A0263)

36. diphosphomevalonate decarboxylase 2
   (R)-5-Diphosphomevalonate + H+ -> CO2 + methyl-3-hydroxyl diphosphate  (cytosol)

37. glucosamine-1-phosphate N-acetyltransferase, EC 2.3.1.157, 2.3.1.4
   Acetyl-CoA + D-Glucosamine 1-phosphate -> N-Acetyl-D-glucosamine 1-phosphate + CoA + H+  (cytosol)
   Genes: (Mbar_A2023) or (Mbar_A2020)

38. UDP-N-acetylglucosamine diphosphorylase, EC 2.7.7.23
   N-Acetyl-D-glucosamine 1-phosphate + H+ + UTP -> Diphosphate + UDP-N-acetyl-D-glucosamine  (cytosol)
   Genes: (Mbar_A2020) or (Mbar_A2023)

39. UDP-N-acetylglucosamine 2-epimerase, EC 5.1.3.14
   UDP-N-acetyl-D-glucosamine <-> UDP-N-acetyl-D-mannosamine  (cytosol)
   Genes: Mbar_A0052 or Mbar_A2140

40. UDP-N-acetyl-D-glucosamine 2-epimerase (Hydrolysis), EC 3.2.1.183, 5.1.3.14, 5.1.3.7
   H2O + UDP-N-acetyl-D-glucosamine <-> N-Acetyl-D-mannosamine + H+ + UDP  (cytosol)
   Genes: Mbar_A0052 or Mbar_A2140

41. glycerol-1-phosphate dehydrogenase (NAD)
   Dihydroxyacetone phosphate + H+ + NADH <-> Glycerol 1-phosphate + NAD+  (cytosol)
   Genes: Mbar_A0291

42. glucose-1-phosphate thymidylyltransferase, EC 2.7.7.24
   dTTP + D-Glucose 1-phosphate + H+ -> dTDPglucose + Diphosphate  (cytosol)
   Genes: Mbar_A0233

43. dTDPglucose 4,6-dehydratase, EC 4.2.1.46
   dTDPglucose -> dTDP-4-dehydro-6-deoxy-D-glucose + H2O  (cytosol)
   Genes: Mbar_A0231 or Mbar_A0036

44. dTDP-4-dehydrorhamnose 3,5-epimerase, EC 5.1.3.13
   dTDP-4-dehydro-6-deoxy-D-glucose -> dTDP-4-dehydro-6-deoxy-L-mannose  (cytosol)
   Genes: Mbar_A0230 or Mbar_A1887

45. dTDP-4-dehydrorhamnose reductase, EC 1.1.1.133
   dTDP-4-dehydro-6-deoxy-L-mannose + H+ + NADPH -> dTDP-L-rhamnose + NADP+  (cytosol)
   Genes: Mbar_A0232

46. phosphoglucosamine mutase, EC 5.4.2.10
   D-Glucosamine 1-phosphate <-> D-Glucosamine 6-phosphate  (cytosol)
   Genes: Mbar_A2021

Subsystem: Lipid & Cell Wall Metabolism